Drug metabolism - cytochrome P450 in Listeria monocytogenes serotype 1/2a str. 10-0933
Subsystem of 1196169.3 (emmamglass/PATHGENN), a genome-scale metabolic model of Listeria monocytogenes serotype 1/2a str. 10-0933. It holds 4 reactions and 3 genes.
The model file names no subsystems; reactions are grouped by the subsystem or pathway that their identifiers have in BiGG, VMH, KEGG or MetaCyc, so a group may be only a fragment of its pathway.
Identifiers like btw:BF38_4662 are KEGG genes, often of other species, which seem to stand in for this genome's matching genes.

- 2-Phenyl-1,3-propanediol monocarbamate + NAD <=> 3-Carbamoyl-2-phenylpropionaldehyde + NADH + H+ in the cytosol. 2-phenyl-1,3-propanediol monocarbamate:NAD+ oxidoreductase (EC 1.1.1.1), encoded by btw:BF38_4662 or reh:H16_B1699.
- 4-Hydroxy-5-phenyltetrahydro-1,3-oxazin-2-one + NAD => 5-Phenyl-1,3-oxazinane-2,4-dione + NADH + H+ in the cytosol. 4-hydroxy-5-phenyltetrahydro-1,3-oxazin-2-one:NAD+ oxidoreductase (EC 1.1.1.1), encoded by btw:BF38_4662 or reh:H16_B1699.
- Aldophosphamide + NADH + H+ <=> Alcophosphamide + NAD in the cytosol. alcophosphamide:NAD+ oxidoreductase (EC 1.1.1.1), encoded by btw:BF38_4662 or reh:H16_B1699.
- GSH + Aldophosphamide <=> 4-Glutathionyl cyclophosphamide + H2O in the cytosol. 4-Glutathionyl Cyclophosphamide Hydrolase (EC 2.5.1.18), encoded by sar:SAR0971.